One subsystem of AGORA 1.03 Micrococcus luteus NCTC 2665, a genome-scale metabolic model of Micrococcus luteus NCTC 2665: 21 reactions and 23 genes.

1. Aconitase, EC 4.2.1.3
   Citrate ⇌ Isocitrate  (cytosol)
   Genes: 465515.4.peg.1245

2. aconitase (half-reaction B, Isocitrate hydro-lyase), EC 4.2.1.3
   cis-Aconitate + H2O ⇌ Isocitrate  (cytosol)
   Genes: g.1629.peg.580 and g.1629.peg.580

3. Isocitrate Dehydrogenase (NADP)
   Isocitrate + NADP+ → 2-Oxoglutarate + CO2 + NADPH  (cytosol)
   Genes: 465515.4.peg.424

4. Isocitrate lyase, EC 4.1.3.1
   Isocitrate → glyoxylate + Succinate  (cytosol)
   Genes: 465515.4.peg.184 or 465515.4.peg.185

5. succinate dehydrogenase, EC 1.3.5.1
   FAD + Succinate ⇌ FADH2 + Fumarate  (cytosol)
   Genes: g.1629.peg.1816 or g.1629.peg.1724 or (unknown gene and g.1629.peg.1483 and g.1629.peg.1351)

6. fumarate reductase
   Fumarate + Menaquinol 8 → Menaquinone 8 + Succinate  (cytosol)
   Genes: 465515.4.peg.453 and 465515.4.peg.454 and 465515.4.peg.455 and 465515.4.peg.456

7. Malate dehydrogenase (menaquinone 8 as acceptor)
   (S)-malate(2-) + Menaquinone 8 → Menaquinol 8 + Oxaloacetate  (cytosol)
   Genes: 465515.4.peg.807

8. Malate Dehydrogenase, EC 1.1.1.299, 1.1.1.37
   (S)-malate(2-) + NAD+ ⇌ H+ + NADH + Oxaloacetate  (cytosol)
   Genes: 465515.4.peg.73

9. ITP oxaloacetate carboxy lyase adding ITP phosphoenolpyruvate forming, irreversible
   ITP(3-) + Oxaloacetate → CO2 + IDP(3-) + Phosphoenolpyruvate  (cytosol)
   Genes: g.1629.peg.316

10. Oxaloacetate synthase, reversible
   Citrate + CoA + H+ ⇌ Acetyl-CoA + H2O + Oxaloacetate  (cytosol)
   Genes: 465515.4.peg.1486

11. succinate dehydrogenase (irreversible) (menaquinone8)
   Menaquinone 8 + Succinate → Fumarate + Menaquinol 8  (cytosol)
   Genes: 465515.4.peg.453 and 465515.4.peg.454 and 465515.4.peg.455 and 465515.4.peg.456

12. fumarate reductase, EC 1.3.99.1
   2-Demethylmenaquinol 8 + Fumarate → 2-Demethylmenaquinone 8 + Succinate  (cytosol)
   Genes: 465515.4.peg.453 and 465515.4.peg.454 and 465515.4.peg.455 and 465515.4.peg.456

13. succinate dehydrogenase (irreversible)
   Ubiquinone-8 + Succinate → Fumarate + Ubiquinol-8  (cytosol)
   Genes: 465515.4.peg.453 and 465515.4.peg.454 and 465515.4.peg.455 and 465515.4.peg.456

14. fumarate reductase
   Fumarate + Ubiquinol-8 → Ubiquinone-8 + Succinate  (cytosol)

15. succinyl-CoA synthetase (ADP-forming), EC 6.2.1.5
   ATP + CoA + Succinate ⇌ ADP + phosphate + Succinyl-CoA  (cytosol)
   Genes: 465515.4.peg.398 or 465515.4.peg.399

16. Fumarase, EC 4.2.1.2
   Fumarate + H2O ⇌ (S)-malate(2-)  (cytosol)
   Genes: 465515.4.peg.487

17. (S)-Malate:FAD oxidoreductase, irreversible
   FAD + (S)-malate(2-) → FADH2 + Oxaloacetate  (cytosol)
   Genes: g.1629.peg.2145

18. Malate dehydrogenase (ubiquinone 8 as acceptor)
   (S)-malate(2-) + Ubiquinone-8 → Oxaloacetate + Ubiquinol-8  (cytosol)
   Genes: 465515.4.peg.807

19. aconitase (half-reaction A, Citrate hydro-lyase), EC 4.2.1.3
   Citrate ⇌ cis-Aconitate + H2O  (cytosol)
   Genes: g.1629.peg.580 and g.1629.peg.580

20. Citrate Lyase, EC 4.1.3.6
   Citrate → acetate + Oxaloacetate  (cytosol)
   Genes: g.1629.peg.1601 or g.1629.peg.1223

21. succinate dehyrdogenase
   FADH2 + Ubiquinone-8 ⇌ FAD + Ubiquinol-8  (cytosol)
   Genes: (g.1629.peg.1483 and g.1629.peg.1351) or g.1629.peg.1816 or g.1629.peg.1724

Genes: 465515.4.peg.1245, g.1629.peg.580, g.1629.peg.1601, g.1629.peg.1223, 465515.4.peg.453, 465515.4.peg.454, 465515.4.peg.455, 465515.4.peg.456, 465515.4.peg.487, 465515.4.peg.424, 465515.4.peg.184, 465515.4.peg.185, g.1629.peg.2145, 465515.4.peg.73, 465515.4.peg.807, g.1629.peg.316, 465515.4.peg.1486, g.1629.peg.1816, g.1629.peg.1724, g.1629.peg.1483, g.1629.peg.1351, 465515.4.peg.398, 465515.4.peg.399

Subsystem: Citric acid cycle